Styrene degradation - Enterobacter hormaechei subsp. hoffmannii ECNIH3
KEGG pathway ecla00643
Organism: Enterobacter hormaechei subsp. hoffmannii ECNIH3 (Prokaryotes > Bacteria > Enterobacteria > Enterobacter)
The steps and any description are KEGG's general ones. This genome's genes are matched to them by orthology.
Class: Metabolism > Xenobiotics biodegradation and metabolism

## Reactions
  Acrylamide => Acrylic acid. Acrylic acid + Ammonia <=> Acrylamide + H2O (R05551, EC 3.5.1.4). Catalysed by amidase: ECNIH3_13360.
  Phenylacetaldehyde => Phenylacetic acid. Phenylacetaldehyde + NAD+ + H2O <=> Phenylacetic acid + NADH + H+ (R02536, EC 1.2.1.39). Catalysed by phenylacetaldehyde dehydrogenase: ECNIH3_10040.
  2-Phenylacetamide => Phenylacetic acid. 2-Phenylacetamide + H2O <=> Phenylacetic acid + Ammonia (R02540, EC 3.5.1.4). Catalysed by amidase: ECNIH3_13360.
